Pathway: Biosynthesis of nucleotide sugars - Anaeromyxobacter sp. Fw109-5
KEGG pathway afw01250
Organism: Anaeromyxobacter sp. Fw109-5 (Prokaryotes > Bacteria > Myxococcota > Anaeromyxobacter)
The steps and any description are KEGG's general ones. This genome's genes are matched to them by orthology.
Class: Pathway map

UDP-MurNAc biosynthesis, Fru-6P => UDP-MurNAc (module M00995, complete in this genome):
1. D-Fructose 6-phosphate => D-Glucosamine 6-phosphate. L-Glutamine + D-Fructose 6-phosphate <=> L-Glutamate + D-Glucosamine 6-phosphate (R00768, EC 2.6.1.16). Catalysed by glutamine---fructose-6-phosphate transaminase (isomerizing): Anae109_0462.
2. D-Glucosamine 6-phosphate => alpha-D-Glucosamine 1-phosphate. alpha-D-Glucosamine 1-phosphate <=> D-Glucosamine 6-phosphate (R02060, EC 5.4.2.10). Catalysed by phosphoglucosamine mutase: Anae109_2334.
3. alpha-D-Glucosamine 1-phosphate => N-Acetyl-alpha-D-glucosamine 1-phosphate. Acetyl-CoA + alpha-D-Glucosamine 1-phosphate <=> CoA + N-Acetyl-alpha-D-glucosamine 1-phosphate (R05332, EC 2.3.1.157). Catalysed by bifunctional UDP-N-acetylglucosamine pyrophosphorylase / glucosamine-1-phosphate N-acetyltransferase: Anae109_0463.
4. N-Acetyl-alpha-D-glucosamine 1-phosphate => UDP-N-acetyl-alpha-D-glucosamine. UTP + N-Acetyl-alpha-D-glucosamine 1-phosphate <=> Diphosphate + UDP-N-acetyl-alpha-D-glucosamine (R00416, EC 2.7.7.23). Catalysed by bifunctional UDP-N-acetylglucosamine pyrophosphorylase / glucosamine-1-phosphate N-acetyltransferase: Anae109_0463.
5. UDP-N-acetyl-alpha-D-glucosamine => UDP-N-acetyl-3-(1-carboxyvinyl)-D-glucosamine. Phosphoenolpyruvate + UDP-N-acetyl-alpha-D-glucosamine <=> UDP-N-acetyl-3-(1-carboxyvinyl)-D-glucosamine + Orthophosphate (R00660, EC 2.5.1.7). Catalysed by UDP-N-acetylglucosamine 1-carboxyvinyltransferase: Anae109_4215.
6. UDP-N-acetyl-3-(1-carboxyvinyl)-D-glucosamine => UDP-N-acetylmuramate. UDP-N-acetylmuramate + NAD+ <=> UDP-N-acetyl-3-(1-carboxyvinyl)-D-glucosamine + NADH + H+ (R03191, EC 1.3.1.98). Catalysed by UDP-N-acetylmuramate dehydrogenase: Anae109_3886. Alternatively: UDP-N-acetylmuramate + NADP+ <=> UDP-N-acetyl-3-(1-carboxyvinyl)-D-glucosamine + NADPH + H+ (R03192, EC 1.3.1.98). Catalysed by UDP-N-acetylmuramate dehydrogenase: Anae109_3886.

UDP-Glc biosynthesis, Glc => UDP-Glc (module M00549, complete in this genome):
1. alpha-D-Glucose => alpha-D-Glucose 6-phosphate. ATP + alpha-D-Glucose <=> ADP + alpha-D-Glucose 6-phosphate (R01786, EC 2.7.1.2). Catalysed by glucokinase: Anae109_0167. Alternatively: Polyphosphate + alpha-D-Glucose <=> Polyphosphate + alpha-D-Glucose 6-phosphate (R02189, EC 2.7.1.63). Catalysed by polyphosphate glucokinase: Anae109_4035.
2. alpha-D-Glucose 6-phosphate => D-Glucose 1-phosphate. D-Glucose 1-phosphate <=> alpha-D-Glucose 6-phosphate (R00959, EC 5.4.2.2). Catalysed by phosphoglucomutase: Anae109_1780; phosphomannomutase / phosphoglucomutase: Anae109_0166.
3. D-Glucose 1-phosphate => UDP-glucose. UTP + D-Glucose 1-phosphate <=> Diphosphate + UDP-glucose (R00289, EC 2.7.7.9). Catalysed by UTP--glucose-1-phosphate uridylyltransferase: Anae109_3579.

GDP-Man biosynthesis, Fru-6P => GDP-Man (module M01000, complete in this genome):
1. D-Fructose 6-phosphate <=> D-Mannose 6-phosphate. D-Mannose 6-phosphate <=> D-Fructose 6-phosphate (R00772, EC 5.3.1.8). Catalysed by mannose-6-phosphate isomerase: Anae109_2286.
2. D-Mannose 6-phosphate <=> D-Mannose 1-phosphate (R01818, EC 5.4.2.8). Catalysed by phosphomannomutase / phosphoglucomutase: Anae109_0166.
3. D-Mannose 1-phosphate => GDP-mannose. GTP + D-Mannose 1-phosphate <=> Diphosphate + GDP-mannose (R00885, EC 2.7.7.13). Catalysed by mannose-1-phosphate guanylyltransferase: Anae109_3818; mannose-1-phosphate guanylyltransferase: Anae109_0165.

GDP-L-Fuc biosynthesis, GDP-Man => GDP-L-Fuc (module M01016, complete in this genome):
1. GDP-mannose => GDP-4-dehydro-6-deoxy-D-mannose. GDP-mannose <=> GDP-4-dehydro-6-deoxy-D-mannose + H2O (R00888, EC 4.2.1.47). Catalysed by GDPmannose 4,6-dehydratase: Anae109_4441.
2. GDP-4-dehydro-6-deoxy-D-mannose => GDP-L-fucose. GDP-L-fucose + NADP+ <=> GDP-4-dehydro-6-deoxy-D-mannose + NADPH + H+ (R05692, EC 1.1.1.271). Catalysed by GDP-L-fucose synthase: Anae109_4440.

UDP-GlcA/GalA biosynthesis, UDP-Glc => UDP-GlcA => UDP-GalA (module M00999, complete in this genome):
1. UDP-glucose => UDP-glucuronate. UDP-glucose + H2O + 2 NAD+ <=> UDP-glucuronate + 2 NADH + 2 H+ (R00286, EC 1.1.1.22). Catalysed by UDPglucose 6-dehydrogenase: Anae109_3213, Anae109_4447.
2. UDP-glucuronate <=> UDP-D-galacturonate (R01385, EC 5.1.3.6). Catalysed by UDP-glucuronate 4-epimerase: Anae109_4196.

CMP-KDO biosynthesis, ribulose-5P => CMP-KDO (module M00063, partly present):
1. D-Ribulose 5-phosphate => D-Arabinose 5-phosphate. D-Arabinose 5-phosphate <=> D-Ribulose 5-phosphate (R01530, EC 5.3.1.13). Catalysed by arabinose-5-phosphate isomerase: Anae109_0363.
2. D-Arabinose 5-phosphate => 3-Deoxy-D-manno-octulosonate 8-phosphate. Reaction R03254. No gene is listed for this step.
3. 3-Deoxy-D-manno-octulosonate 8-phosphate => 3-Deoxy-D-manno-octulosonate. 3-Deoxy-D-manno-octulosonate 8-phosphate + H2O <=> 3-Deoxy-D-manno-octulosonate + Orthophosphate (R03350, EC 3.1.3.45). Catalysed by 3-deoxy-D-manno-octulosonate 8-phosphate phosphatase (KDO 8-P phosphatase): Anae109_4316.
4. 3-Deoxy-D-manno-octulosonate => CMP-3-deoxy-D-manno-octulosonate. CTP + 3-Deoxy-D-manno-octulosonate <=> Diphosphate + CMP-3-deoxy-D-manno-octulosonate (R03351, EC 2.7.7.38). Catalysed by 3-deoxy-manno-octulosonate cytidylyltransferase (CMP-KDO synthetase): Anae109_4319.

Further reactions:
* D-glycero-beta-D-manno-Heptose 7-phosphate => D-glycero-beta-D-manno-Heptose 1,7-bisphosphate. ATP + D-glycero-beta-D-manno-Heptose 7-phosphate <=> ADP + D-glycero-beta-D-manno-Heptose 1,7-bisphosphate (R05646, EC 2.7.1.167). Catalysed by D-glycero-beta-D-manno-heptose-7-phosphate kinase: Anae109_2578.
* D-glycero-beta-D-manno-Heptose 1-phosphate => ADP-D-glycero-beta-D-manno-heptose. ATP + D-glycero-beta-D-manno-Heptose 1-phosphate <=> Diphosphate + ADP-D-glycero-beta-D-manno-heptose (R05644, EC 2.7.7.70). Catalysed by D-glycero-beta-D-manno-heptose 1-phosphate adenylyltransferase: Anae109_2577.
* dTDP-glucose => dTDP-4-oxo-6-deoxy-D-glucose. dTDP-glucose <=> dTDP-4-oxo-6-deoxy-D-glucose + H2O (R06513, EC 4.2.1.46). Catalysed by dTDP-glucose 4,6-dehydratase: Anae109_1900, Anae109_4443.
* CDP-3,6-dideoxy-D-glucose <=> CDP-3,6-dideoxy-D-mannose (R04266, EC 5.1.3.10). Catalysed by CDP-paratose 2-epimerase: Anae109_3217.
* UDP-N-acetyl-alpha-D-glucosamine => UDP-N-acetyl-2-amino-2-deoxy-D-glucuronate. UDP-N-acetyl-alpha-D-glucosamine + 2 NAD+ + H2O <=> UDP-N-acetyl-2-amino-2-deoxy-D-glucuronate + 2 NADH + 2 H+ (R00421, EC 1.1.1.136). Catalysed by UDP-N-acetyl-D-glucosamine dehydrogenase: Anae109_1229.
* N-Acetylmuramate => N-Acetylmuramic acid alpha-1-phosphate. N-Acetylmuramate + ATP <=> N-Acetylmuramic acid alpha-1-phosphate + ADP (R11024, EC 2.7.1.221). Catalysed by N-acetylmuramate 1-kinase: Anae109_3847.
* alpha-D-Galactose 1-phosphate => UDP-alpha-D-galactose. UDP-glucose + alpha-D-Galactose 1-phosphate <=> D-Glucose 1-phosphate + UDP-alpha-D-galactose (R00955, EC 2.7.7.12). Catalysed by UDPglucose--hexose-1-phosphate uridylyltransferase: Anae109_0138.
* UDP-N-acetyl-alpha-D-glucosamine <=> UDP-N-acetyl-D-mannosamine (R00420, EC 5.1.3.14). Catalysed by UDP-N-acetylglucosamine 2-epimerase (non-hydrolysing): Anae109_1410.
* UDP-glucose <=> UDP-alpha-D-galactose (R00291, EC 5.1.3.2). Catalysed by UDP-glucose 4-epimerase: Anae109_1901, Anae109_4146.
* D-Glucose 1-phosphate => ADP-glucose. ATP + D-Glucose 1-phosphate <=> Diphosphate + ADP-glucose (R00948, EC 2.7.7.27). Catalysed by glucose-1-phosphate adenylyltransferase: Anae109_0101.
* dTDP-6-deoxy-beta-L-talose <=> dTDP-L-rhamnose (R10279, EC 5.1.3.25). Catalysed by dTDP-L-rhamnose 4-epimerase: Anae109_3216.
* alpha-D-Glucose 6-phosphate <=> D-Fructose 6-phosphate (R13199, EC 5.3.1.9). Catalysed by glucose-6-phosphate isomerase: Anae109_2086.
* N-Acetyl-D-glucosamine => N-Acetyl-alpha-D-glucosamine 1-phosphate. N-Acetyl-D-glucosamine + ATP <=> N-Acetyl-alpha-D-glucosamine 1-phosphate + ADP (R08968, EC 2.7.1.162, 2.7.1.-). Catalysed by N-acetylmuramate 1-kinase: Anae109_3847.
* D-Fructose => D-Fructose 6-phosphate. ATP + D-Fructose <=> ADP + D-Fructose 6-phosphate (R00760, EC 2.7.1.4). Catalysed by fructokinase: Anae109_2461.

Modules complete in this genome:
* UDP-Glc biosynthesis, Glc => UDP-Glc (M00549)
* UDP-GlcNAc biosynthesis, prokaryotes, Fru-6P => UDP-GlcNAc (M00909)
* UDP-MurNAc biosynthesis, Fru-6P => UDP-MurNAc (M00995)
* GDP-L-Fuc biosynthesis, GDP-Man => GDP-L-Fuc (M01016)
* UDP-GlcA/GalA biosynthesis, UDP-Glc => UDP-GlcA => UDP-GalA (M00999)
* GDP-Man biosynthesis, Fru-6P => GDP-Man (M01000)
